De Novo Triacylglycerol Biosynthesis TG(24:0/22:6(4Z,7Z,10Z,13Z,16Z,19Z)/16:1(9Z)) (SMP0020620, PW021495)

Organism: Homo sapiens
Category: Metabolite Pathway / Metabolic

Summary
A triglyceride (TG, triacylglycerol, TAG, or triacylglyceride) is an ester derived from glycerol and three fatty acids. Triglycerides are the main constituents of body fat in humans and other animals, as well as vegetable fat. They are also present in the blood to enable the bidirectional transference of adipose fat and blood glucose from the liver, and are a major component of human skin oils. (Wikipedia) De novo biosynthesis of triglycerides is also known as the phosphatidic acid pathway, and it is mainly associated with the liver and adipose tissue. All membrane-localized enzymes are coloured dark green in the image. First, dihydroxyacetone phosphate (or glycerone phosphate) from glycolysis is used by the cytosolic enzyme glycerol-3-phosphate dehydrogenase [NAD(+)] to synthesize sn-glycerol 3-phosphate. Second, the mitochondrial outer membrane enzyme glycerol-3-phosphate acyltransferase esterifies an acyl-group to the sn-1 position of sn-glycerol 3-phosphate to form 1-acyl-sn-glycerol 3-phosphate (lysophosphatidic acid or LPA). The next three steps are localized to the endoplasmic reticulum membrane. The enzyme 1-acyl-sn-glycerol-3-phosphate acyltransferase converts LPA into phosphatidic acid (1,2-diacyl-sn-glycerol 3-phosphate) by esterifying an acyl-group to the sn-2 position of the glycerol backbone. Next, magnesium-dependent phosphatidate phosphatase catalyzes the conversion of phosphatidic acid into diacylglycerol. Last, the enzyme diacylglycerol O-acyltransferase synthesizes triacylglycerol from diacylglycerol and a fatty acyl-CoA.

Reactions
1. NADH + Dihydroxyacetone phosphate + Hydrogen Ion => NAD + Glycerol 3-phosphate; catalyst: Glycerol-3-phosphate dehydrogenase [NAD(+)], cytoplasmic (GPD1)
2. Tetracosanoyl-CoA + Glycerol 3-phosphate => Coenzyme A + LPA(24:0/0:0); catalyst: Glycerol-3-phosphate acyltransferase 1, mitochondrial (GPAM)
3. Docosahexaenoyl-CoA + LPA(24:0/0:0) => Coenzyme A + PA(24:0/22:6(4Z,7Z,10Z,13Z,16Z,19Z)); catalyst: 1-acyl-sn-glycerol-3-phosphate acyltransferase alpha (AGPAT1)
4. Water + PA(24:0/22:6(4Z,7Z,10Z,13Z,16Z,19Z)) => DG(24:0/22:6(4Z,7Z,10Z,13Z,16Z,19Z)/0:0) + Phosphate; catalyst: Phosphatidate phosphatase LPIN1 (LPIN1)
5. DG(24:0/22:6(4Z,7Z,10Z,13Z,16Z,19Z)/0:0) + Palmitoleyl-CoA => Coenzyme A + TG(24:0/22:6(4Z,7Z,10Z,13Z,16Z,19Z)/16:1(9Z)); catalyst: Diacylglycerol O-acyltransferase 1 (DGAT1)

Linked pathways
Glycolysis via Dihydroxyacetone phosphate

Proteins
Glycerol-3-phosphate acyltransferase 1, mitochondrial (GPAM, Q9HCL2); Glycerol-3-phosphate dehydrogenase [NAD(+)], cytoplasmic (GPD1, P21695); 1-acyl-sn-glycerol-3-phosphate acyltransferase alpha (AGPAT1, Q99943); Diacylglycerol O-acyltransferase 1 (DGAT1, O75907); Phosphatidate phosphatase LPIN1 (LPIN1, Q14693)

Metabolites
Coenzyme A; DG(24:0/22:6(4Z,7Z,10Z,13Z,16Z,19Z)/0:0); Dihydroxyacetone phosphate; Docosahexaenoyl-CoA; Glycerol 3-phosphate; Hydrogen Ion; LPA(24:0/0:0); NAD; NADH; PA(24:0/22:6(4Z,7Z,10Z,13Z,16Z,19Z)); Palmitoleyl-CoA; Phosphate; TG(24:0/22:6(4Z,7Z,10Z,13Z,16Z,19Z)/16:1(9Z)); Tetracosanoyl-CoA; Water

References
PMID 18238778, PMID 21873652, PMID 16214399, PMID 8944226, PMID 24549054, PMID 7772607, PMID 14702039, PMID 17974005